1423749.3 (emmamglass/ProbioticsAndWomensHealth): Reactions with no subsystem
Organism: Limosilactobacillus gastricus DSM 16045
92 reactions and 110 genes.
Gene identifiers with a prefix, such as lde:LDBND_1906, appear to be sequence matches in KEGG and can belong to other species.

1. Reduced-Riboflavin:Nad+ Oxidoreductase (rxn08521_c), EC 1.5.1.30, 1.5.1.41
   Riboflavin + NADH + 2 H+ ⇌ Reduced riboflavin + NAD  (cytosol)
   Genes: lde:LDBND_1906 or lamy:B1745_06620

2. Fadh2:Nad+ Oxidoreductase (rxn08458_c), EC 1.5.1.37
   FAD + NADH + H+ ⇌ FADH2 + NAD  (cytosol)
   Genes: lde:LDBND_1906 or lamy:B1745_06620

3. Pled (rxn26310_c), EC 2.7.7.65
   2 GTP ⇌ 2 PPi + cdiGMP + 2 H+  (cytosol)
   Genes: dma:DMR_39180 or mfz:AOB57_012800 or mbu:Mbur_2108 or chit:FW415_19480 or jan:Jann_3131

4. UDP-glucose:ditrans,octacis-undecaprenyl-phosphate glucose phosphotransferase (rxn16485_c), EC 2.7.8.31
   (2Z,6Z,10Z,14Z,18Z,22Z,26Z,30Z,34E,38E)-3,7,11,15,19,23,27,31,35,39,43-undecamethyltetratetraconta-2,6,10,14,18,22,26,30,34,38,42-undecaen-1-yl phosphate + UDP-glucose ⇌ alpha-D-Glucopyranosyl-diphospho-ditrans,octacis-undecaprenol + UMP  (cytosol)
   Genes: hrr:HZS55_05840 or btho:Btheta7330_02882

5. dTDPglucose 4-epimerase (rxn32605_c), EC 5.1.3.2
   dTDPglucose ⇌ dTDP-galactose  (cytosol)
   Genes: agw:QT03_C0001G0631 or vgo:GJW-30_1_02864 or lmu:LBLM1_09435

6. 4-Carboxy-4-hydroxy-2-oxoadipate hydro-lyase (rxn03272_c), EC 4.2.1.80
   4-Carboxy-4-hydroxy-2-oxoadipate ⇌ 4-Carboxy-2-oxo-3-hexenedioate + H2O  (cytosol)
   Genes: lfe:LAF_0633 or ebw:BWG_0239

7. 1.3.1.10-RXN (rxn37889_c), EC 1.3.1.104, 1.3.1.39
   Acyl-[acyl-carrier protein] + NADP ⇌ trans-2,3-Dehydroacyl-[acyl-carrier protein] + NADPH + H+  (cytosol)
   Genes: lsj:LSJ_0490 or lre:Lreu_0981

8. Histidinol dehydrogenase (rxn28381_c), EC 1.1.1.23
   H2O + 2 NAD + L-Histidinol ⇌ 2 NADH + 3 H+ + L-Histidine  (cytosol)
   Genes: lagl:BEN83_04465

9. Protein biosynthesis (protein_rxn)
   0.5 L-Isoleucine + 0.5 L-Leucine + 0.5 L-Valine + 0.5 L-Alanine + 0.25 L-Arginine + 0.5 L-Asparagine + 0.5 L-Aspartate + 0.05 L-Cysteine + 0.25 L-Glutamine + 0.5 L-Glutamate + 0.5 Glycine + 0.05 L-Histidine + 0.5 L-Lysine + 0.25 L-Methionine + 0.5 L-Phenylalanine + 0.25 L-Proline + 0.5 L-Serine + 0.5 L-Threonine + 0.05 L-Tryptophan + 0.25 L-Tyrosine + H2O + 20 ATP → Protein biosynthesis + 20 ADP + 20 Phosphate  (cytosol)

10. Biomass Reaction (biomass_GmNeg)
   0.4 Protein biosynthesis + 0.15 RNA transcription + 0.05 DNA replication + 0.05 Lipid + 0.2 Cofactor Pool + 20 H2O + 20 ATP → Biomass + 20 ADP + 20 Phosphate  (cytosol)

11. ATP:adenylylsulfate 3'-phosphotransferase (rxn03372_c), EC 2.7.1.25
   Adenylylselenate + ATP ⇌ 3'-Phosphoadenylylselenate + ADP + H+  (cytosol)
   Genes: ead:OV14_b1343 or fer:FNB15_04195 or bcee:V568_102001 or nio:NITINOP_1277 or ali:AZOLI_0769 or aar:Acear_1950

12. NADH:(quinone-acceptor) oxidoreductase (rxn06429_c), EC 1.6.5.2
   Vitamin K + NADH + H+ ⇌ Reduced Vitamin K + NAD  (cytosol)
   Genes: lgl:AO203_08005 or rsh:Rsph17029_3750 or lfe:LAF_1112 or aalg:AREALGSMS7_00570 or hfr:G5S34_20215 or lki:LKI_06055 or roa:Pd630_LPD06317

13. N-Acetylmuramoyl-Ala amidohydrolase (rxn02875_c), EC 3.5.1.28
   N-Acetylmuramoyl-Ala + H2O ⇌ N-Acetyl-D-muramoate + L-Alanine  (cytosol)
   Genes: cdj:BFC22_03470 or stc:str2006 or stn:STND_1949 or lpar:FAM21731_01411 or lre:Lreu_0859 or ssr:SALIVB_1124 or lmu:LBLM1_06940 or lre:Lreu_1094

14. 2-dehydro-L-idonate:NADP+ 5-oxidoreductase (rxn15833_c), EC 1.1.1.274
   2-Dehydro-D-galactonate + NADP ⇌ 2,5-diketo-D-gluconate + NADPH + H+  (cytosol)
   Genes: pgs:CPT03_01010 or lrt:LRI_0118 or lali:LA20249_09000 or acto:C3V41_00265 or wko:WKK_03690 or rhf:EUB48_02080 or rpy:Y013_03440

15. O3-Acetyl-L-serine acetate-lyase (adding hydrogen sulfide) (rxn33241_c), EC 2.5.1.47, 2.5.1.49
   H2S2O3 + O-Acetyl-L-serine + trdrd ⇌ Sulfite + Acetate + H+ + L-Cysteine + trdox  (cytosol)
   Genes: lbt:AYR52_02415 or lmu:LBLM1_03440 or pfla:Pflav_073950

16. Citrate Oxaloacetate-Lyase (Forming Acetate From The Pro-S Carboxymethyl Group Of Citrate) (rxn00265_c), EC 4.1.3.6
   Citrate ⇌ Acetate + Oxaloacetate  (cytosol)
   Genes: lff:LBFF_1726 or lru:HMPREF0538_20650 or lrt:LRI_0443

17. Acetate:citrate-(pro-3S)-lyase(thiol-form) ligase (AMP-forming) (rxn06694_c), EC 6.2.1.22
   Citrate (pro-3S)-lyase (thiol form) + ATP + Acetate ⇌ Citrate (pro-3S)-lyase (acetyl form) + PPi + AMP + H+  (cytosol)
   Genes: lff:LBFF_1728

18. acetate:[acyl-carrier-protein] ligase (AMP-forming) (rxn16317_c), EC 6.2.1.35
   ATP + Acetate + ACP ⇌ PPi + AMP + H+ + Acetyl-ACP  (cytosol)

19. Hydrogen Sulfide Nadp Oxidoreductase (rxn31408_c)
   3 H2O + NADP + H2S ⇌ NADPH + 5 H+ + Sulfite  (cytosol)
   Genes: rpc:RPC_0660 or lba:Lebu_1135 or cub:BJK06_11815

20. O-Succinylhomoserine (Thiol)-Lyase (rxn32907_c), EC 2.5.1.48
   L-Cysteine + O-Succinyl-L-homoserine → Cystathionine + Succinate + H+  (cytosol)
   Genes: lmu:LBLM1_02440

21. R05617_c (rxn31476_c)
   14 Farnesylfarnesylgeraniol + 37 1-4-Dihydroxy-2-naphthoate ⇌ 27 CO2 + 14 PPi + 135 H+ + 47 2dmmq7  (cytosol)
   Genes: lor:AYI71_13430 or lpr:LBP_p7g017

22. Monocarboxylic acid amide amidohydrolase (rxn06522_c), EC 3.5.1.4
   Monocarboxylic acid amide + H2O ⇌ NH3 + Carboxylic acid  (cytosol)
   Genes: lagg:B0E33_10030 or lko:ABN16_11425 or vei:Veis_0353

23. [enzyme]-S-sulfanylcysteine:tRNA-uridine sulfurtransferase(ATP-hydrolysing) (rxn14132_c), EC 2.8.1.4
   tRNA uridine + C15812 + ATP ⇌ tRNA containing s2U + C15811 + PPi + AMP  (cytosol)
   Genes: lor:AYI71_03435

24. (S)-2-Acetolactate pyruvate-lyase (carboxylating) (rxn34626_c), EC 2.2.1.6
   Pyruvate + 2-Hydroxyethyl-ThPP ⇌ (2S)-2-hydroxy-2-methyl-3-oxobutanoate + TPP  (cytosol)
   Genes: lcy:LC20004_13570

25. (S)-2-Aceto-2-hydroxybutanoate pyruvate-lyase (carboxylating) (rxn31792_c), EC 2.2.1.6
   2-Oxobutyrate + 2-Hydroxyethyl-ThPP ⇌ 2-Aceto-2-hydroxybutanoate + TPP  (cytosol)
   Genes: lcy:LC20004_13570

26. 2-Acetolactate pyruvate-lyase (carboxylating) (rxn33391_c), EC 2.2.1.6
   Pyruvate + 2-Hydroxyethyl-ThPP ⇌ TPP + ALCTT  (cytosol)
   Genes: lcy:LC20004_13570

27. Udp-Glucose:1,2-Diacyl-3-O-(Alpha-D-Glucopyranosyl)-Sn-Glycerol (1->2) Glucosyltransferase (rxn06869_c), EC 2.4.1.208
   1,2-Diacyl-3-O-(alpha-D-glucopyranosyl)-sn-glycerol + UDP-glucose ⇌ Glcalpha1->2Glcalpha1->3acyl2Gro + UDP  (cytosol)
   Genes: fma:FMG_0874 or piv:NCTC13079_00527

28. CTP:tRNA cytidylyltransferase (rxn16221_c), EC 2.7.7.72
   tRNA with a 3' cytidine + CTP ⇌ tRNA with a 3' CC + PPi + H+  (cytosol)
   Genes: lmu:LBLM1_06625 or tye:THEYE_A1552

29. ATP:tRNA adenylyltransferase (rxn16223_c), EC 2.7.7.72
   tRNA with a 3' CC + ATP ⇌ tRNA with a 3' CCA end + PPi + H+  (cytosol)
   Genes: lmu:LBLM1_06625 or tye:THEYE_A1552

30. ATP:N-acetyl-D-glucosamine 1-phosphotransferase (rxn15882_c), EC 2.7.1.162
   ATP + N-Acetyl-beta-D-glucosamine ⇌ 2-acetamido-2-deoxy-1-O-phosphonato-alpha-D-glucopyranose + ADP + H+  (cytosol)
   Genes: mro:MROS_1678 or cgrn:4412665_01849

31. 3'(2'),5'-BISPHOSPHATE-NUCLEOTIDASE-RXN (rxn32810_c), EC 3.1.3.7
   Adenosine 3-5-bisphosphate + H2O → Phosphate + AMP  (cytosol)
   Genes: kst:KSMBR1_2007 or fco:FCOL_01165 or dal:Dalk_2742 or lrt:LRI_1385 or cbar:PATL70BA_0083

32. Glycodeoxycholate amidohydrolase (rxn03094_c), EC 3.5.1.24
   Glycodeoxycholate + H2O ⇌ Deoxycholate + Glycine  (cytosol)
   Genes: cbb:CLD_2374

33. Taurodeoxycholate amidohydrolase (rxn03095_c), EC 3.5.1.24
   Taurodeoxycholate + H2O ⇌ Taurine + Deoxycholate  (cytosol)
   Genes: cbb:CLD_2374

34. glutathione-disulfide reductase (rxn34789_c), EC 1.8.1.7
   NADH + H+ + Oxidized glutathione ⇌ NAD + 2 GSH  (cytosol)
   Genes: llm:llmg_2331

35. Melibiose Galactohydrolase (Glc-A) (rxn34775_c)
   H2O + Melibiose ⇌ Galactose + ALPHA-D-GLUCOSE  (cytosol)
   Genes: lor:AYI71_00880

36. B-Galactosidase (rxn29965_c), EC 3.2.1.108, 3.2.1.23
   D-Glucose + Galactose → LACT + H2O  (cytosol)
   Genes: lrt:LRI_1682 or stj:SALIVA_1399 or lfr:LC40_0186

37. Fructokinase (rxn33497_c), EC 2.7.1.1, 2.7.1.4
   ATP + D-Fructose ⇌ ADP + H+ + D-fructose-6-phosphate  (cytosol)
   Genes: lmu:LBLM1_04970 or lmu:LBLM1_04300

38. Glucose 6-Phosphate Dehydrogenase (G6P-A) (rxn35355_c), EC 1.1.1.49
   NADP + 6-O-phosphonato-alpha-D-glucopyranose ⇌ NADPH + H+ + 6-phospho-D-glucono-1-5-lactone  (cytosol)
   Genes: lre:Lreu_1765

39. Dihydrolipoamide Dehydrogenase (rxn38078_c), EC 1.8.1.4
   NAD + Dihydrolipoamide ⇌ NADH + H+ + Lipoamide  (cytosol)
   Genes: smut:SMUGS5_06355 or lff:LBFF_1254

40. PYRUVATEDECARB-RXN (rxn38276_c), EC 1.2.4.1
   Lipoamide + Pyruvate + H+ → S-Acetyldihydrolipoamide + CO2  (cytosol)
   Genes: lor:AYI71_13220 or lfr:LC40_0742 or fco:FCOL_04100 or ppd:Ppro_1027

41. 3-Methyl-2-Oxobutanoate:Lipoamide Oxidoreductase(Decarboxylating And Acceptor-2-Methylpropanoylating) (rxn30541_c), EC 1.2.4.4
   H+ + 3-Methyl-2-oxobutanoate + Lipoamide → S-(2-Methylpropionyl)-dihydrolipoamide + CO2  (cytosol)
   Genes: sta:STHERM_c19760

42. 2-oxoisovalerate dehydrogenase, putative / 3-methyl-2-oxobutanoate dehydrogenase, putative / branched-chain alpha-keto acid dehydrogenase E1 alpha subunit, putative (rxn31250_c), EC 1.2.4.4
   2-Oxo-3-methylvalerate + H+ + Lipoamide ⇌ S-(2-Methylbutanoyl)-dihydrolipoamide + CO2  (cytosol)
   Genes: sta:STHERM_c19760

43. 7,8-Dihydrobiopterin:NADP+ oxidoreductase (rxn02132_c), EC 1.1.1.153
   7,8-Dihydrobiopterin + NADP ⇌ Sepiapterin + NADPH + H+  (cytosol)
   Genes: hoh:Hoch_4302

44. rxn03282 (rxn03282_c), EC 1.1.1.1
   5beta-Cholestane-3alpha,7alpha,26-triol + NAD ⇌ 3alpha,7alpha-Dihydroxy-5beta-cholestan-26-al + NADH + H+  (cytosol)
   Genes: sga:GALLO_1932 or spei:EHW89_08225

45. Acylphosphatase (rxn34191_c), EC 3.6.1.7
   H2O + 1,3-Bisphospho-D-glycerate → Phosphate + H+ + 3-Phosphoglycerate  (cytosol)
   Genes: lfe:LAF_1293

46. 4-(phosphonooxy)threonine:NAD oxidoreductase (rxn11663_c), EC 1.1.1.262
   NAD + 4-(Phosphonooxy)-threonine → NADH + CO2 + 3-Amino-2-oxopropyl phosphate  (cytosol)
   Genes: rhj:HZY79_12550

47. 6-Phospho-Beta-D-Glucosyl-(1->4)-D-Glucose 6-Phosphoglucohydrolase (rxn15078_c), EC 3.2.1.86
   cellobiose 6-phoshate + H2O ⇌ beta-D-Glucose + beta-D-Glucose 6-phosphate  (cytosol)
   Genes: lagl:BEN83_04195 or lje:BUE77_00715

48. tRNA-guanine:queuine tRNA-ribosyltransferase (rxn06485_c), EC 2.4.2.29
   Base Q + tRNA guanine ⇌ tRNA queuine + Guanine  (cytosol)
   Genes: lfe:LAF_0517

49. Cyanoglycoside glucohydrolase (rxn32425_c), EC 3.2.1.21
   Cyanoglycoside + H2O ⇌ Cyanohydrin + D-Glucose  (cytosol)
   Genes: noa:BKM31_32915 or now:GBF35_11770

50. Dolichyl-phosphate-D-mannose:protein O-D-mannosyltransferase (rxn11590_c), EC 2.4.1.109
   Protein serine + Dolichyl phosphate D-mannose ⇌ O-D-Mannosylprotein + H+ + Dolichyl phosphate  (cytosol)
   Genes: paej:H70737_03245

51. Acyl-CoA:methylmalonyl-CoA C-acyltransferase (decarboxylating, oxoacyl- and enoyl-reducing) (rxn15529_c), EC 2.3.1.111
   Acyl-CoA + NADPH + 4 H+ + L-methylmalonyl-CoA ⇌ Multi-methyl-branched acyl-CoA + H2O + NADP + CoA + CO2  (cytosol)
   Genes: src:M271_05855

52. Os03g0599800 protein (rxn21936_c), EC 5.4.99.30
   UDP-L-arabinofuranose ⇌ UDP-L-arabinose  (cytosol)
   Genes: lrt:LRI_0609

53. Atp:L-Selenomethione S-Adenosyltransferase (rxn03264_c), EC 2.5.1.6
   H2O + ATP + Selenomethionine ⇌ Se-Adenosylselenomethionine + Phosphate + PPi + H+  (cytosol)
   Genes: lor:AYI71_12110

54. L-aspartate oxidase (rxn08166_c)
   Ubiquinone-8 + L-Aspartate → Ubiquinol-8 + Iminoaspartate  (cytosol)

55. Hydrogen selenide:NADP+ oxidoreductase (rxn06418_c), EC 1.8.1.2
   3 H2O + 3 NADPH + Selenide ⇌ 3 NADP + 10 H+ + Selenite  (cytosol)

56. Nicotinate Nucleotide Pyrophosphate Phosphoribosyltransferase Carboxylating (rxn31437_c)
   H+ + 5 PRPP + 3 Quinolinate → 6 PPi + 13 CO + 3 Nicotinate ribonucleotide  (cytosol)

57. CDP-Diacylglycerol pyrophostatase (n-C16:0) (rxn08202_c), EC 3.6.1.26
   CDP-1,2-dihexadecanoylglycerol + H2O ⇌ 1,2-dihexadecanoyl-sn-glycerol 3-phosphate + CMP + H+  (cytosol)

58. Phospholipase A1 (phosphatidate, n-C16:0) (periplasm) (rxn09126_c), EC 3.1.1.32
   H2O + 1,2-dihexadecanoyl-sn-glycerol 3-phosphate ⇌ H+ + Palmitate + 2-hexadecanoyl-sn-glycerol 3-phosphate  (cytosol)

59. Lysophospholipase L2 (2-acylglycerophosphotidate, n-C16:0) (rxn08820_c), EC 3.1.1.5
   2-hexadecanoyl-sn-glycerol 3-phosphate + H2O ⇌ 2 H+ + Glycerol-3-phosphate + Palmitate  (cytosol)

60. Phosphatidylglycerol synthase (n-C14:0) (rxn09109_c), EC 2.7.8.5
   CDP-1,2-ditetradecanoylglycerol + Glycerol-3-phosphate ⇌ Phosphatidylglycerophosphate ditetradecanoyl + CMP  (cytosol)

61. Lipid composition (lipid_rxn)
   0.005 Diglucosyl-1,2 dipalmitoylglycerol + 0.005 Phosphatidylglycerophosphate ditetradecanoyl + 0.005 Phosphatidylglycerophosphate dihexadecanoyl + 0.005 Phosphatidylglycerol dioctadecanoyl + 0.005 Diglucosyl-1,2 dimyristoylglycerol + 0.005 Monoglucosyl-1,2 dipalmitoylglycerol + 0.005 Monoglucosyl-1,2 dimyristoylglycerol → Lipid  (cytosol)

62. glycerol-3-phosphate acyltransferase (C14:0) (rxn08547_c), EC 2.3.1.15
   Glycerol-3-phosphate + Myristoyl-ACP ⇌ ACP + 1-tetradecanoyl-sn-glycerol 3-phosphate  (cytosol)

63. 1-tetradecanoyl-sn-glycerol 3-phosphate O-acyltransferase (n-C14:0) (rxn08084_c), EC 2.3.1.51
   1-tetradecanoyl-sn-glycerol 3-phosphate + H+ + Myristoyl-ACP ⇌ 1,2-ditetradecanoyl-sn-glycerol 3-phosphate + ACP  (cytosol)

64. diacylglycerol kinase (n-C14:0) (rxn08295_c), EC 2.7.1.107
   ATP + 1,2-Diacyl-sn-glycerol ditetradecanoyl ⇌ ADP + 1,2-ditetradecanoyl-sn-glycerol 3-phosphate  (cytosol)

65. CDP-diacylglycerol synthetase (n-C14:0) (rxn08307_c), EC 2.7.7.41
   CTP + 1,2-ditetradecanoyl-sn-glycerol 3-phosphate ⇌ PPi + H+ + CDP-1,2-ditetradecanoylglycerol  (cytosol)

66. Lysophospholipase L2 (2-acylglycerophosphotidate, n-C18:0) (rxn08822_c), EC 3.1.1.5
   2-octadecanoyl-sn-glycerol 3-phosphate + H2O ⇌ 2 H+ + Glycerol-3-phosphate + ocdca  (cytosol)

67. Phosphatidylglycerol synthase (n-C16:0) (rxn09111_c), EC 2.7.8.5
   Glycerol-3-phosphate + CDP-1,2-dihexadecanoylglycerol ⇌ Phosphatidylglycerophosphate dihexadecanoyl + CMP  (cytosol)

68. Fatty acid oxidation (octadecanoate:ubiquinone) (rxn13699_c)
   ocdca + 8 H2O + ATP + 8 NAD + 9 CoA + 8 Ubiquinone-8 ⇌ 8 NADH + PPi + AMP + 9 Acetyl-CoA + 9 H+ + 8 Ubiquinol-8  (cytosol)

69. Acetyl-Coa Carboxylase (Biotin-Dependent) (rxn34705_c), EC 6.4.1.2
   Acetyl-CoA + Carboxybiotin-carboxyl-carrier protein ⇌ Malonyl-CoA + Holo-[carboxylase]  (cytosol)
   Genes: lor:AYI71_07640 or lor:AYI71_07645

70. biotin carboxylase (rxn34708_c), EC 6.3.4.14
   Holo-[carboxylase] + ATP + H2CO3 ⇌ Carboxybiotin-carboxyl-carrier protein + ADP + Phosphate + H+  (cytosol)
   Genes: lmu:LBLM1_04825 or lmu:LBLM1_09370

71. acetyl-CoA:phosphinothricin N-acetyltransferase (rxn15875_c), EC 2.3.1.183
   L-2-Amino-4-(hydroxymethylphosphinyl)butanoate + Acetyl-CoA ⇌ N-Acetylphinothricin + CoA + H+  (cytosol)
   Genes: vsp:VS_1280 or mmw:Mmwyl1_0488

72. Cofactor Pool (cofactor_rxn)
   0.005 ABEE + 0.005 Mg + 0.005 Na+ + 0.005 K+ + 0.005 BIOT + 0.005 PAN + 0.005 Pyridoxol + 0.005 Folate + 0.005 Nicotinamide + 0.005 Riboflavin + 0.005 Thiamin + 0.005 Co2+ + 0.005 Mn2+ + 0.005 Ca2+ + 0.005 Fe2+ + 0.005 Cl- + 0.005 Acetyl-CoA + 0.0005 CoA + 0.0005 FAD + 0.005 NAD + 0.005 NADH + 0.005 NADP + 0.005 NADPH + 0.005 ATP + 0.005 ADP + 0.5 Phosphate + 0.005 PPi + 0.005 GTP + 0.005 GDP → Cofactor Pool  (cytosol)

73. Fatty acid oxidation (n-C16:0) (rxn10104_c)
   7 NADH + PPi + AMP + 8 Acetyl-CoA + 8 H+ + 7 FADH2 → 7 H2O + ATP + 7 NAD + 8 CoA + 7 FAD + Palmitate  (cytosol)

74. Fatty acid oxidation (hexadecanoate:ubiquinone) (rxn13698_c)
   7 H2O + ATP + 7 NAD + 8 CoA + Palmitate + 7 Ubiquinone-8 ⇌ 7 NADH + PPi + AMP + 8 Acetyl-CoA + 8 H+ + 7 Ubiquinol-8  (cytosol)

75. Phospholipase A1 (phosphatidate, n-C18:0) (periplasm) (rxn09128_c), EC 3.1.1.32
   1,2-dioctadecanoyl-sn-glycerol 3-phosphate + H2O ⇌ H+ + ocdca + 2-octadecanoyl-sn-glycerol 3-phosphate  (cytosol)

76. diacylglycerol kinase (n-C16:0) (rxn34879_c), EC 2.7.1.107
   ATP + 1,2-Diacyl-sn-glycerol dihexadecanoyl ⇌ ADP + 1,2-dihexadecanoyl-sn-glycerol 3-phosphate  (cytosol)

77. DNA replication (dna_rxn)
   dATP + 0.5 dCTP + TTP + 0.5 dGTP + 4 ATP + H2O → DNA replication + 4 ADP + 4 Phosphate + PPi  (cytosol)

78. myristoyl-UDP-glucosyltransferase (monoglucosyl) (rxn10281_c)
   1,2-Diacyl-sn-glycerol ditetradecanoyl + UDP-glucose ⇌ Monoglucosyl-1,2 dimyristoylglycerol + UDP  (cytosol)

79. myristoyl-UDP-glucosyltransferase (diglucosyl) (rxn10272_c)
   UDP-glucose + Monoglucosyl-1,2 dimyristoylglycerol ⇌ Diglucosyl-1,2 dimyristoylglycerol + UDP  (cytosol)

80. RNA transcription (rna_rxn)
   0.5 CTP + 0.5 UTP + 2 ATP + 0.5 GTP + H2O → RNA transcription + 2 ADP + 2 Phosphate + PPi  (cytosol)

81. palmitoyl-UDP-glucosyltransferase (monoglucosyl) (rxn10280_c)
   1,2-Diacyl-sn-glycerol dihexadecanoyl + UDP-glucose ⇌ Monoglucosyl-1,2 dipalmitoylglycerol + UDP  (cytosol)

82. palmitoyl-UDP-glucosyltransferase (diglucosyl) (rxn10271_c)
   UDP-glucose + Monoglucosyl-1,2 dipalmitoylglycerol ⇌ UDP + Diglucosyl-1,2 dipalmitoylglycerol  (cytosol)

83. Ferrocytochrome C Oxygen Oxidoreductase (rxn31385_c)
   3 O2 + 12 H+ + 4 Cytochrome c2+ ⇌ 6 H2O + 4 Cytochrome c3+  (cytosol)

84. 4-Aminobenzoate Hydroxylase (rxn18920_c), EC 1.14.13.27
   O2 + 2 H+ + ABEE + NADH-P-OR-NOP ⇌ H2O + CO2 + p-Aminophenol + NAD(P)+  (cytosol)

85. Nitric Oxide,Nad(P)H:Oxygen Oxidoreductase (rxn20769_c), EC 1.14.12.17
   2 NO + NADH-P-OR-NOP + 2 O2 ⇌ 2 Nitrate + NAD(P)+ + H+  (cytosol)

86. Nitrite:Nitrite Oxidoreductase (rxn16597_c), EC 1.7.6.1
   3 Nitrite ⇌ H2O + H+ + Nitrate + 2 NO  (cytosol)

87. L-Arginine,NADPH:oxygen oxidoreductase (nitric-oxide-forming) (rxn00399_c), EC 1.14.13.39
   NADPH + 3 O2 + 2 L-Arginine → 2 H2O + NADP + H+ + 2 Citrulline + 2 NO  (cytosol)

88. E 4 Hydroxy 3 Methylbut 2 En 1 Yl Diphosphate Oxidized Ferredoxin Oxidoreductase Hydrating (rxn31548_c)
   10 H+ + 5 2-C-methyl-D-erythritol2-4-cyclodiphosphate + 2 Reducedferredoxin ⇌ 5 H2O + 5 1-Hydroxy-2-methyl-2-butenyl 4-diphosphate + 2 Oxidizedferredoxin  (cytosol)

89. Sodium Pump (rxn18910_c), EC 3.6.3.9, 7.2.2.l
   H2O [extracellular] + ATP [cytosol] + 2 K+ [extracellular] + 3 Na+ [extracellular] ⇌ ADP [cytosol] + Phosphate [cytosol] + H+ [cytosol] + 2 K+ [cytosol] + 3 Na+ [cytosol]

90. rxn41598_c, EC 1.18.6.2
   40 H2O + 40 ATP + N2 + 12 Reduced-ferredoxins ⇌ 40 ADP + 40 Phosphate + 2 NH3 + 26 H+ + 3 H2 + 12 Oxidized-ferredoxins  (cytosol)

91. cardiolipin synthase (periplasmic, n-C18:0) (rxn08231_c)
   2 Phosphatidylglycerol dioctadecanoyl ⇌ cardiolipin tetraoctadecanoyl + Glycerol  (cytosol)

92. cardiolipin hydrolase (periplasm, n-C18:0) (rxn08224_c)
   cardiolipin tetraoctadecanoyl + H2O ⇌ 1,2-dioctadecanoyl-sn-glycerol 3-phosphate + Phosphatidylglycerol dioctadecanoyl  (cytosol)

Genes: lde:LDBND_1906, lamy:B1745_06620, dma:DMR_39180, mfz:AOB57_012800, mbu:Mbur_2108, chit:FW415_19480, jan:Jann_3131, hrr:HZS55_05840, btho:Btheta7330_02882, agw:QT03_C0001G0631, vgo:GJW-30_1_02864, lmu:LBLM1_09435, lfe:LAF_0633, ebw:BWG_0239, lsj:LSJ_0490, lre:Lreu_0981, lor:AYI71_13220, lfr:LC40_0742, fco:FCOL_04100, ppd:Ppro_1027, lagl:BEN83_04465, ead:OV14_b1343, fer:FNB15_04195, bcee:V568_102001, nio:NITINOP_1277, ali:AZOLI_0769, aar:Acear_1950, lrt:LRI_1682, stj:SALIVA_1399, lfr:LC40_0186, lgl:AO203_08005, rsh:Rsph17029_3750, lfe:LAF_1112, aalg:AREALGSMS7_00570, hfr:G5S34_20215, lki:LKI_06055, roa:Pd630_LPD06317, cdj:BFC22_03470, stc:str2006, stn:STND_1949, lpar:FAM21731_01411, lre:Lreu_0859, ssr:SALIVB_1124, lmu:LBLM1_06940, lre:Lreu_1094, pgs:CPT03_01010, lrt:LRI_0118, lali:LA20249_09000, acto:C3V41_00265, wko:WKK_03690, rhf:EUB48_02080, rpy:Y013_03440, lbt:AYR52_02415, lmu:LBLM1_03440, pfla:Pflav_073950, lor:AYI71_13430, lpr:LBP_p7g017, lagg:B0E33_10030, lko:ABN16_11425, vei:Veis_0353, lmu:LBLM1_04825, lmu:LBLM1_09370, lor:AYI71_03435, lor:AYI71_07640, lor:AYI71_07645, lff:LBFF_1726, lru:HMPREF0538_20650, lrt:LRI_0443, rpc:RPC_0660, lba:Lebu_1135, cub:BJK06_11815, lcy:LC20004_13570, fma:FMG_0874, piv:NCTC13079_00527, vsp:VS_1280, mmw:Mmwyl1_0488, lmu:LBLM1_02440, lmu:LBLM1_06625, tye:THEYE_A1552, mro:MROS_1678, cgrn:4412665_01849, kst:KSMBR1_2007, fco:FCOL_01165, dal:Dalk_2742, lrt:LRI_1385, cbar:PATL70BA_0083, cbb:CLD_2374, llm:llmg_2331, lor:AYI71_00880, lmu:LBLM1_04970, lmu:LBLM1_04300, lre:Lreu_1765, smut:SMUGS5_06355, lff:LBFF_1254, hoh:Hoch_4302, sta:STHERM_c19760, sga:GALLO_1932, spei:EHW89_08225, lfe:LAF_1293, rhj:HZY79_12550, lagl:BEN83_04195, lje:BUE77_00715, lfe:LAF_0517, noa:BKM31_32915, now:GBF35_11770, lff:LBFF_1728, paej:H70737_03245, src:M271_05855, lrt:LRI_0609, lor:AYI71_12110